Purine and Pyrimidine Biosynthesis in Campylobacter hominis ATCC BAA 381
Subsystem of EMBL GEMs Campylobacter hominis ATCC BAA 381, a genome-scale metabolic model of Campylobacter hominis ATCC BAA 381. It holds 18 reactions and 17 genes.
The model file names no subsystems; reactions are grouped by the subsystem or pathway that their identifiers have in BiGG, VMH, KEGG or MetaCyc, so a group may be only a fragment of its pathway.

reaction | equation | compartment | EC | gene rule | PMID
ADSS: Adenylosuccinate synthase | L-Aspartate + GTP + IMP → N6-(1,2-Dicarboxyethyl)-AMP + GDP + 2 H+ + Phosphate | cytosol | 6.3.4.4 | WP_012109222.1 | -
ADSL1r: Adenylsuccinate lyase | N6-(1,2-Dicarboxyethyl)-AMP ⇌ AMP + Fumarate | cytosol | 4.3.2.2 | WP_012109559.1 | -
ADSL2r: Adenylosuccinate lyase | (S)-2-[5-Amino-1-(5-phospho-D-ribosyl)imidazole-4-carboxamido]succinate ⇌ 5-Amino-1-(5-Phospho-D-ribosyl)imidazole-4-carboxamide + Fumarate | cytosol | 4.3.2.2 | WP_012109559.1 | -
AICART: Phosphoribosylaminoimidazolecarboxamide formyltransferase | 10-Formyltetrahydrofolate + 5-Amino-1-(5-Phospho-D-ribosyl)imidazole-4-carboxamide ⇌ 5-Formamido-1-(5-phospho-D-ribosyl)imidazole-4-carboxamide + 5,6,7,8-Tetrahydrofolate | cytosol | 2.1.2.3 | WP_012108538.1 | -
IMPC: IMP cyclohydrolase | H2O + IMP ⇌ 5-Formamido-1-(5-phospho-D-ribosyl)imidazole-4-carboxamide | cytosol | 3.5.4.10 | WP_012108538.1 | -
GARFT: Phosphoribosylglycinamide formyltransferase | 10-Formyltetrahydrofolate + N1-(5-Phospho-D-ribosyl)glycinamide ⇌ N2-Formyl-N1-(5-phospho-D-ribosyl)glycinamide + H+ + 5,6,7,8-Tetrahydrofolate | cytosol | 2.1.2.2 | WP_011991490.1 | -
PRFGS: Phosphoribosylformylglycinamidine synthase | ATP + N2-Formyl-N1-(5-phospho-D-ribosyl)glycinamide + L-Glutamine + H2O → ADP + 2-(Formamido)-N1-(5-phospho-D-ribosyl)acetamidine + L-Glutamate + H+ + Phosphate | cytosol | 6.3.5.3 | WP_012108535.1 or WP_012108698.1 | -
PRAIS: Phosphoribosylaminoimidazole synthase | ATP + 2-(Formamido)-N1-(5-phospho-D-ribosyl)acetamidine → ADP + 5-amino-1-(5-phospho-D-ribosyl)imidazole + 2 H+ + Phosphate | cytosol | 6.3.3.1 | WP_011991569.1 or WP_012108120.1 | -
ASPCT: Aspartate carbamoyltransferase | L-Aspartate + Carbamoyl phosphate → N-Carbamoyl-L-aspartate + H+ + Phosphate | cytosol | 2.1.3.2 | WP_012108818.1 | -
DHORTS: Dihydroorotase | (S)-Dihydroorotate + H2O ⇌ N-Carbamoyl-L-aspartate + H+ | cytosol | 3.5.2.3 | WP_012108819.1 | -
IMPD: IMP dehydrogenase | H2O + IMP + Nicotinamide adenine dinucleotide → H+ + Nicotinamide adenine dinucleotide - reduced + Xanthosine 5'-phosphate | cytosol | 1.1.1.205 | WP_012108761.1 | -
GMPS: GMP synthase | ATP + Ammonium + Xanthosine 5'-phosphate → AMP + GMP + 2 H+ + Diphosphate | cytosol | 6.3.5.2 | WP_012108499.1 | -
GMPS2: GMP synthase | ATP + L-Glutamine + H2O + Xanthosine 5'-phosphate → AMP + L-Glutamate + GMP + 2 H+ + Diphosphate | cytosol | 6.3.5.2 | WP_012108499.1 or WP_012108509.1 | -
OMPDC: Orotidine-5'-phosphate decarboxylase | H+ + Orotidine 5'-phosphate → CO2 + UMP | cytosol | 4.1.1.23 | WP_011991500.1 | -
ORPT: Orotate phosphoribosyltransferase | Orotidine 5'-phosphate + Diphosphate ⇌ Orotate + 5-Phospho-alpha-D-ribose 1-diphosphate | cytosol | 2.4.2.10 | WP_012108099.1 | -
GLUPRT: Glutamine phosphoribosyldiphosphate amidotransferase | L-Glutamine + H2O + 5-Phospho-alpha-D-ribose 1-diphosphate → L-Glutamate + Diphosphate + 5-Phospho-beta-D-ribosylamine | cytosol | 2.4.2.14 | WP_041570512.1 | -
PRAGSr: Phosphoribosylglycinamide synthase | ATP + Glycine + 5-Phospho-beta-D-ribosylamine ⇌ ADP + N1-(5-Phospho-D-ribosyl)glycinamide + H+ + Phosphate | cytosol | 6.3.4.13 | WP_012108120.1 | -
PRASCSi: Phosphoribosylaminoimidazolesuccinocarboxamide synthase | 5-amino-1-(5-phospho-D-ribosyl)imidazole-4-carboxylate + L-Aspartate + ATP → (S)-2-[5-Amino-1-(5-phospho-D-ribosyl)imidazole-4-carboxamido]succinate + ADP + H+ + Phosphate | cytosol | 6.3.2.6 | WP_012108700.1 | -

Genes: WP_012109559.1, WP_012109222.1, WP_012108538.1, WP_012108818.1, WP_012108819.1, WP_011991490.1, WP_041570512.1, WP_012108499.1, WP_012108509.1, WP_012108761.1, WP_011991500.1, WP_012108099.1, WP_012108120.1, WP_011991569.1, WP_012108700.1, WP_012108535.1, WP_012108698.1